One subsystem of cerevisiaeMod1 (notblank/Sacaromises-B-and-C), a genome-scale metabolic model of Saccharomyces cerevisiae S288C: 3 reactions and 10 genes.
The model file names no subsystems; reactions are grouped by the subsystem or pathway that their identifiers have in BiGG, VMH, KEGG or MetaCyc, so a group may be only a fragment of its pathway.

1. Endo 1 3 beta glucan glucohydrase
   1 3 beta D Glucan + H2O => D-Glucose  (cytosol)
   Genes: BGL2

2. Exo 1 3 beta glucan glucohydrase
   1 3 beta D Glucan + H2O => D-Glucose  (extracellular space)
   Genes: SPR1 or EXG2 or EXG1

3. Alpha glucosidase, EC 3.2.1.20
   H2O + Maltose => 2 D-Glucose  (cytosol)
   Genes: MAL32 or MAL12 or IMA4 or IMA1 or IMA3 or IMA5

Subsystem: Starch and sucrose metabolism